putrescine degradation IV in an organism or community that the file does not name
Subsystem of ViNE (diCenzo-GC/ViNE_Reconstruction), a genome-scale metabolic model of an organism or community that the file does not name. It holds 4 reactions and 2 genes.

reaction | equation | compartment | EC | gene rule | PMID
Leave_MNXR103334_C: putrescine oxidase | Leave_OXYGEN-MOLECULE[C] + Leave_WATER[C] + Leave_PUTRESCINE[C] => Leave_PROTON[C] + Leave_AMMONIA[C] + Leave_4-AMINO-BUTYRALDEHYDE[C] + Leave_HYDROGEN-PEROXIDE[C] | C | - | - | -
Leave_MNXR95191_C: aminobutyraldehyde dehydrogenase | Leave_WATER[C] + Leave_NAD[C] + Leave_4-AMINO-BUTYRALDEHYDE[C] => 2 Leave_PROTON[C] + Leave_NADH[C] + Leave_4-AMINO-BUTYRATE[C] | C | - | Leave_MtrunA17Chr4g0059521 | -
Root_MNXR103334_C: putrescine oxidase | Root_WATER[C] + Root_OXYGEN-MOLECULE[C] + Root_PUTRESCINE[C] => Root_AMMONIA[C] + Root_PROTON[C] + Root_4-AMINO-BUTYRALDEHYDE[C] + Root_HYDROGEN-PEROXIDE[C] | C | - | - | -
Root_MNXR95191_C: aminobutyraldehyde dehydrogenase | Root_WATER[C] + Root_NAD[C] + Root_4-AMINO-BUTYRALDEHYDE[C] => 2 Root_PROTON[C] + Root_NADH[C] + Root_4-AMINO-BUTYRATE[C] | C | - | Root_MtrunA17Chr4g0059521 | -

Genes: Leave_MtrunA17Chr4g0059521, Root_MtrunA17Chr4g0059521